Atrazine degradation - Methylomonas sp. EFPC1
KEGG pathway meep00791
Organism: Methylomonas sp. EFPC1 (Prokaryotes > Bacteria > other Gammaproteobacteria > Methylomonas)
The steps and any description are KEGG's general ones. This genome's genes are matched to them by orthology.
Only part of this genome's gene assignments is listed here.
Class: Metabolism > Xenobiotics biodegradation and metabolism

## Reactions
  Urea => CO2. Urea + H2O <=> CO2 + 2 Ammonia (R00131, EC 3.5.1.5). Catalysed by urease subunit alpha: ureC (JWZ98_06295); urease subunit gamma: ureA (JWZ98_06305).
  Urea-1-carboxylate => CO2. Urea-1-carboxylate + H2O <=> 2 CO2 + 2 Ammonia (R00005, EC 3.5.1.54). Catalysed by allophanate hydrolase: atzF (JWZ98_12705).
  Urea => HCO3-. Urea + 2 H2O <=> HCO3- + 2 Ammonia (R13420, EC 3.5.1.5). Catalysed by urease subunit alpha: ureC; urease subunit gamma: ureA.
